Fructose and mannose metabolism in Streptococcus agalactiae FSL F2 343
Subsystem of AGORA2 Streptococcus agalactiae FSL F2 343, a genome-scale metabolic model of Streptococcus agalactiae FSL F2 343, version 2.01. It holds 16 reactions and 24 genes.

1. ATP:erythritol 4-phosphotransferase (ETLPT)
   ATP + Erythritol <-> ADP + D-Erythritol 4-phosphate  (cytosol)
   Genes: SAG0042_RS120285 or glpK

2. Fructose-2, 6-Bisphosphate 2-Phosphatase (FBP26), EC 3.1.3.46
   beta-D-fructofuranose 2,6-bisphosphate(4-) + H2O -> D-Fructose 6-phosphate + phosphate  (cytosol)
   Genes: SAG0042_RS120155

3. ADP:D-fructose-6-phosphate 1-phosphotransferase (ADP1P)
   ADP + D-Fructose 6-phosphate <-> AMP + D-Fructose 1,6-bisphosphate + H+  (cytosol)
   Genes: WP_000065860.1 or SAG0042_RS115015

4. ITP:D-fructose-6-phosphate 1-phosphotransferase (ITPF6PT)
   D-Fructose 6-phosphate + ITP(3-) <-> D-Fructose 1,6-bisphosphate + H+ + IDP(3-)  (cytosol)
   Genes: SAG0042_RS118300

5. D-Fructose-6-phosphate D-erythrose-4-phosphate-lyase (F6PE4PL), EC 4.1.2.22
   D-Fructose 6-phosphate + phosphate -> Acetyl phosphate + D-Erythrose 4-phosphate + H2O  (cytosol)
   Genes: SAG0042_RS118165

6. Mannose-6-Phosphate Isomerase (MAN6PI), EC 5.3.1.8
   D-Mannose 6-phosphate <-> D-Fructose 6-phosphate  (cytosol)
   Genes: SAG0042_RS113710 or WP_001294263.1 or SAG0042_RS113540

7. UTP:D-Fructose-6-Phosphate 1-Phosphotransferase (r0191)
   D-Fructose 6-phosphate + UTP -> D-Fructose 1,6-bisphosphate + H+ + UDP  (cytosol)
   Genes: SAG0042_RS118300

8. Fucokinase (FK), EC 2.7.1.52
   ATP + L-fucose -> ADP + L-Fucose 1-phosphate + H+  (cytosol)
   Genes: SAG0042_RS120085 or WP_000640758.1

9. Rhamnulose-1-phosphate aldolase (RMPA), EC 4.1.2.19
   L-Rhamnulose 1-phosphate <-> Dihydroxyacetone phosphate + (S)-lactaldehyde  (cytosol)
   Genes: SAG0042_RS118165

10. D-Fructose 1-Phosphate D-Glyceraldehyde-3-Phosphate-Lyase (FBA2), EC 4.1.2.13
   D-Fructose 1-phosphate <-> Dihydroxyacetone phosphate + D-Glyceraldehyde  (cytosol)
   Genes: SAG0042_RS115055

11. Triokinase (TRIOK), EC 2.7.1.28
   ATP + D-Glyceraldehyde -> ADP + Glyceraldehyde 3-phosphate + H+  (cytosol)
   Genes: SAG0042_RS112775 or SAG0042_RS111795 or WP_000869908.1 or SAG0042_RS0111110

12. salicylaldehyde:NAD+ oxidoreductase (SCALDOR)
   H2O + NAD+ + Salicylaldehyde <-> 2 H+ + NADH + Salicylic acid, o-Hydroxybenzoic acid  (cytosol)
   Genes: SAG0042_RS112875 or WP_000542446.1

13. xylose isomerase (XYLI2), EC 5.3.1.5
   D-glucose <-> D-Fructose  (cytosol)
   Genes: QOR44_RS02235 or SAG0042_RS115220

14. Hexokinase (D-Fructose:ATP) (HEX7), EC 2.7.1.1, 2.7.1.4
   ATP + D-Fructose -> ADP + D-Fructose 6-phosphate + H+  (cytosol)
   Genes: WP_000164268.1 or SAG0042_RS113535

15. Ketohexokinase (KHK), EC 2.7.1.3
   ATP + D-Fructose -> ADP + D-Fructose 1-phosphate + H+  (cytosol)
   Genes: SAG0042_RS112405

16. UTP:D-Tagatose 6-phosphate 1-phosphotransferase (r0612)
   D-Tagatose 6-phosphate + UTP <-> H+ + D-Tagatose 1,6-biphosphate + UDP  (cytosol)
   Genes: SAG0042_RS118300

Genes: WP_000065860.1, SAG0042_RS115015, SAG0042_RS120285, glpK, SAG0042_RS118165, SAG0042_RS115055, SAG0042_RS120155, SAG0042_RS120085, WP_000640758.1, WP_000164268.1, SAG0042_RS113535, SAG0042_RS118300, SAG0042_RS112405, SAG0042_RS113710, WP_001294263.1, SAG0042_RS113540, SAG0042_RS112875, WP_000542446.1, SAG0042_RS112775, SAG0042_RS111795, WP_000869908.1, SAG0042_RS0111110, QOR44_RS02235, SAG0042_RS115220